SRR9219980.asm1 (Gibbons-Lab/2021_microbiome_course_data): Phosphate and sulfur
Organism: an organism or community that the file does not name
3 reactions and 1 gene.
The model file names no subsystems; reactions are grouped by the subsystem or pathway that their identifiers have in BiGG, VMH, KEGG or MetaCyc, so a group may be only a fragment of its pathway.

- Flavin mononucleotide reduced C17H21N4O9P + Hexanesulfonate + O2 => FMN C17H19N4O9P + H2O + H+ + Hexanal + Sulfite in the cytosol. FMN dependent monooxygenase  hexanesulfonate, no gene assigned. MetaNetX MNXR99490.
- 3 H2O + Hydrogen sulfide + 3 NADP+ <=> 5 H+ + 3 NADPH + Sulfite in the cytosol. Sulfite reductase  NADPH2 (EC 1.8.1.2), encoded by k141_104_64. Rhea 13801, 13802; KEGG R00858; MetaNetX MNXR104650.
- Flavin mononucleotide reduced C17H21N4O9P + O2 + Taurine => Aminoacetaldehyde C2H5NO + FMN C17H19N4O9P + H2O + H+ + Sulfite in the cytosol. FMN dependent monooxygenase  taurine, no gene assigned. MetaNetX MNXR99492.